gluconeogenesis I in Phocaeicola dorei DSM 17855
Subsystem of Generated by homology with MetaCyc database (JunGeng/Microbiota-D3), a genome-scale metabolic model of Phocaeicola dorei DSM 17855. It holds 10 reactions and 13 genes.

1. fructose-bisphosphate aldolase;fructose-1,6-bisphosphate aldolase;D-fructose-1,6-bisphosphate D-glyceraldehyde-3-phosphate-lyase (glycerone-phosphate-forming);fructose bisphosphate aldolase;D-fructose 1,6-bisphosphate aldolase, EC 4.1.2.13
   beta-D-fructose 1,6-bisphosphate ⇌ glycerone phosphate + D-glyceraldehyde 3-phosphate  (system)
   Genes: GKD17_RS07105 [WP_004295283.1] or GKD17_RS03065 [WP_007836337.1]

2. triose phosphate isomerase;D-glyceraldehyde-3-phosphate aldose-ketose-isomerase;triosephosphate isomerase;triose-phosphate isomerase, EC 5.3.1.1
   D-glyceraldehyde 3-phosphate ⇌ glycerone phosphate  (system)
   Genes: tpiA [WP_007833141.1]

3. glyceraldehyde-3-phosphate dehydrogenase;NAD-dependent glyceraldehyde-3-phosphate dehydrogenase;NAD+-dependent glyceraldehyde-3-phosphate dehydrogenase;glyceraldehyde 3-phosphate dehydrogenase, EC 1.2.1.12
   D-glyceraldehyde 3-phosphate + NAD+ + phosphate ⇌ 3-phospho-D-glyceroyl-phosphate + NADH + H+  (system)
   Genes: gap [WP_005839282.1]

4. phosphoglycerate kinase;3-phosphoglycerate kinase, EC 2.7.2.3
   ATP + 3-phospho-D-glycerate ⇌ ADP + 3-phospho-D-glyceroyl-phosphate  (system)
   Genes: GKD17_RS04330 [WP_007836912.1]

5. 2,3-bisphosphoglycerate-independent phosphoglycerate mutase;2,3-bisphosphoglycerate-dependent phosphoglycerate mutase;cofactor-independent phosphoglycerate mutase, EC 5.4.2.12
   2-phospho-D-glycerate ⇌ 3-phospho-D-glycerate  (system)
   Genes: GKD17_RS03955 [WP_007836756.1] or gpmI [WP_007841970.1]

6. enolase;phosphoglycerate enolase;phosphopyruvate hydratase, EC 4.2.1.11
   2-phospho-D-glycerate ⇌ phosphoenolpyruvate + H2O  (system)
   Genes: eno [WP_007837936.1] or eno [WP_007839046.1]

7. phosphohexose isomerase;phosphoglucose isomerase;glucose-6-phosphate isomerase;Glucose-6-phosphate isomerase;glucose 6-phosphate isomerase, EC 5.3.1.9
   D-glucose-6-phosphate ⇌ beta-D-fructofuranose 6-phosphate  (system)
   Genes: GKD17_RS15655 [WP_007832087.1]

8. malate dehydrogenase (oxaloacetate-decarboxylating) (NADP+), EC 1.1.1.40
   (S)-malate + NADP+ → CO2 + NADPH + pyruvate  (system)
   Genes: GKD17_RS17435 [WP_007831232.1]

9. malate dehydrogenase;malate dehydrogenase (NAD-linked);malate dehydrogenase (NAD), EC 1.1.1.37
   (S)-malate + NAD+ ⇌ NADH + oxaloacetate + H+  (system)
   Genes: mdh [WP_007831209.1] or GKD17_RS18485 [WP_007833145.1]

10. phosphoenolpyruvate carboxykinase (ATP), EC 4.1.1.49
   ATP + oxaloacetate → ADP + CO2 + phosphoenolpyruvate  (system)
   Genes: pckA [WP_007833719.1]

Genes: gap, GKD17_RS07105, GKD17_RS03065, GKD17_RS03955, gpmI, eno, tpiA, GKD17_RS04330, GKD17_RS15655, pckA, GKD17_RS17435, mdh, GKD17_RS18485